Aromatic Compound degradation in Kytococcus sedentarius DSM 20547
Subsystem of EMBL GEMs Kytococcus sedentarius DSM 20547, a genome-scale metabolic model of Kytococcus sedentarius DSM 20547. It holds 3 reactions and 1 gene.
The model file names no subsystems; reactions are grouped by the subsystem or pathway that their identifiers have in BiGG, VMH, KEGG or MetaCyc, so a group may be only a fragment of its pathway.

1. Benzoylsuccinyl-CoA thiolase (BSCT)
   CoA + 4 H+ + O-Succinylbenzoyl-CoA <=> Succinyl-CoA + Benzoyl-CoA  (cytosol)

2. Succinyl:benzoate CoA transferase (SUCBZT1)
   4 H+ + Succinyl-CoA + Benzoate <=> Succinate + Benzoyl-CoA  (cytosol)

3. Benzaldehyde dehydrogenase (BZDH), EC 1.2.1.29
   H2O + NAD+ + Benzaldehyde => 2 H+ + NADH + Benzoate  (cytosol)
   Genes: WP_012801699.1